Biosynthesis of cofactors - Psychrobacter sp. YP14 (part 2 of 2)
KEGG pathway psyy01240
Organism: Psychrobacter sp. YP14 (Prokaryotes > Bacteria > other Gammaproteobacteria > Psychrobacter)
The steps and any description are KEGG's general ones. This genome's genes are matched to them by orthology.

## Pimeloyl-ACP biosynthesis, BioC-BioH pathway, malonyl-ACP => pimeloyl-ACP (module M00572, partly present)
(6) Glutaryl-[acp] methyl ester => 3-Ketopimeloyl-[acp] methyl ester. Glutaryl-[acp] methyl ester + Malonyl-[acyl-carrier protein] <=> 3-Ketopimeloyl-[acp] methyl ester + CO2 + Acyl-carrier protein (R10119, EC 2.3.1.179). Catalysed by 3-oxoacyl-[acyl-carrier-protein] synthase II: fabF.
(7) 3-Ketopimeloyl-[acp] methyl ester => 3-Hydroxypimeloyl-[acp] methyl ester. 3-Ketopimeloyl-[acp] methyl ester + NADPH + H+ <=> 3-Hydroxypimeloyl-[acp] methyl ester + NADP+ (R10120, EC 1.1.1.100). Catalysed by 3-oxoacyl-[acyl-carrier protein] reductase: fabG, DLE54_06380.
(8) 3-Hydroxypimeloyl-[acp] methyl ester => Enoylpimeloyl-[acp] methyl ester. 3-Hydroxypimeloyl-[acp] methyl ester <=> Enoylpimeloyl-[acp] methyl ester + H2O (R10121, EC 4.2.1.59). Catalysed by 3-hydroxyacyl-[acyl-carrier-protein] dehydratase: fabZ.
(9) Enoylpimeloyl-[acp] methyl ester => Pimeloyl-[acyl-carrier protein] methyl ester. Enoylpimeloyl-[acp] methyl ester + NADPH + H+ <=> Pimeloyl-[acyl-carrier protein] methyl ester + NADP+ (R10122, EC 1.3.1.10). Catalysed by enoyl-[acyl-carrier protein] reductase I: DLE54_04825.
(10) Pimeloyl-[acyl-carrier protein] methyl ester => Pimeloyl-[acyl-carrier protein]. Reaction R09725. No gene is listed for this step.

## Cobalamin biosynthesis, cobyrinate a,c-diamide => cobalamin (module M00122, partly present)
(1) Cob(II)yrinate a,c diamide => Adenosyl cobyrinate a,c diamide. 2 ATP + 2 Cob(II)yrinate a,c diamide + [Reduced NADPH---hemoprotein reductase] <=> 2 Triphosphate + 2 Adenosyl cobyrinate a,c diamide + [Oxidized NADPH---hemoprotein reductase] (R12184, EC 2.5.1.17). Catalysed by cob(I)alamin adenosyltransferase: DLE54_06185.
(2) Adenosyl cobyrinate a,c diamide => Adenosyl cobyrinate hexaamide. Reaction R05225. No gene is listed for this step.
(3) Adenosyl cobyrinate hexaamide => Adenosyl cobinamide. Reaction R07302. No gene is listed for this step.
(4) Adenosyl cobinamide => Adenosyl cobinamide phosphate. Adenosyl cobinamide + ATP <=> Adenosyl cobinamide phosphate + ADP (R05221, EC 2.7.1.156). Catalysed by adenosylcobinamide kinase / adenosylcobinamide-phosphate guanylyltransferase: DLE54_01450. Alternatively: Adenosyl cobinamide + GTP <=> Adenosyl cobinamide phosphate + GDP (R06558, EC 2.7.1.156). Catalysed by adenosylcobinamide kinase / adenosylcobinamide-phosphate guanylyltransferase: DLE54_01450.
(5) Adenosyl cobinamide phosphate => Adenosine-GDP-cobinamide. Adenosyl cobinamide phosphate + GTP <=> Adenosine-GDP-cobinamide + Diphosphate (R05222, EC 2.7.7.62). Catalysed by adenosylcobinamide kinase / adenosylcobinamide-phosphate guanylyltransferase: DLE54_01450.
(6) New starting compound: Dimethylbenzimidazole => N1-(5-Phospho-alpha-D-ribosyl)-5,6-dimethylbenzimidazole. Nicotinate D-ribonucleotide + Dimethylbenzimidazole <=> Nicotinate + N1-(5-Phospho-alpha-D-ribosyl)-5,6-dimethylbenzimidazole + H+ (R04148, EC 2.4.2.21). Catalysed by nicotinate-nucleotide--dimethylbenzimidazole phosphoribosyltransferase: cobT (DLE54_04235).
(7) N1-(5-Phospho-alpha-D-ribosyl)-5,6-dimethylbenzimidazole => alpha-Ribazole. N1-(5-Phospho-alpha-D-ribosyl)-5,6-dimethylbenzimidazole + H2O <=> alpha-Ribazole + Orthophosphate (R04594, EC 3.1.3.73). Catalysed by alpha-ribazole phosphatase: DLE54_04245.
(8) Adenosine-GDP-cobinamide + alpha-Ribazole => Cobamide coenzyme. Cobamide coenzyme + GMP <=> Adenosine-GDP-cobinamide + alpha-Ribazole (R05223, EC 2.7.8.26). Catalysed by adenosylcobinamide-GDP ribazoletransferase: cobS (DLE54_04240).

## Tetrahydrofolate biosynthesis, mediated by ribA and trpF, GTP => THF (module M00840, partly present)
(1) GTP => 2,5-Diamino-6-(5-phospho-D-ribosylamino)pyrimidin-4(3H)-one. Reaction R00425 (ribA, ribB), as in step 1 of module M00125.
(2) 2,5-Diamino-6-(5-phospho-D-ribosylamino)pyrimidin-4(3H)-one => Dihydroneopterin phosphate. Reaction R11072. No gene is listed for this step.
(3) Dihydroneopterin phosphate => 7,8-Dihydroneopterin. Reaction R04621. No gene is listed for this step.
(4) 7,8-Dihydroneopterin => 6-(Hydroxymethyl)-7,8-dihydropterin. 7,8-Dihydroneopterin <=> Glycolaldehyde + 6-(Hydroxymethyl)-7,8-dihydropterin (R03504, EC 4.1.2.25). Catalysed by 7,8-dihydroneopterin aldolase/epimerase/oxygenase: folB (DLE54_06085).
(5) 6-(Hydroxymethyl)-7,8-dihydropterin => 6-Hydroxymethyl-7,8-dihydropterin diphosphate. ATP + 6-(Hydroxymethyl)-7,8-dihydropterin <=> AMP + 6-Hydroxymethyl-7,8-dihydropterin diphosphate (R03503, EC 2.7.6.3). Catalysed by 2-amino-4-hydroxy-6-hydroxymethyldihydropteridine diphosphokinase: folK (DLE54_10195).
(6) From the product of step 4: 6-(Hydroxymethyl)-7,8-dihydropterin => Dihydropteroate. 6-(Hydroxymethyl)-7,8-dihydropterin + 4-Aminobenzoate <=> Dihydropteroate + H2O (R03066, EC 2.5.1.15). Catalysed by dihydropteroate synthase: folP (DLE54_02745).
(7) From the product of step 5: 6-Hydroxymethyl-7,8-dihydropterin diphosphate => Dihydropteroate. 6-Hydroxymethyl-7,8-dihydropterin diphosphate + 4-Aminobenzoate <=> Diphosphate + Dihydropteroate (R03067, EC 2.5.1.15). Catalysed by dihydropteroate synthase: folP.
(8) Dihydropteroate => Dihydrofolate. ATP + Dihydropteroate + L-Glutamate <=> ADP + Orthophosphate + Dihydrofolate (R02237, EC 6.3.2.12, 6.3.2.17). Catalysed by dihydrofolate synthase / folylpolyglutamate synthase: DLE54_03790.
(9) Dihydrofolate <=> Tetrahydrofolate. Tetrahydrofolate + NAD+ <=> Dihydrofolate + NADH + H+ (R00936, EC 1.5.1.3). Catalysed by dihydrofolate reductase: DLE54_11320. Alternatively: Tetrahydrofolate + NADP+ <=> Dihydrofolate + NADPH + H+ (R00939, EC 1.5.1.3). Catalysed by dihydrofolate reductase: DLE54_11320.

## De novo pyrimidine biosynthesis, glutamine (+ PRPP) => UMP (module M00051, partly present)
(1) L-Glutamine => Carbamoyl phosphate. 2 ATP + L-Glutamine + HCO3- + H2O <=> 2 ADP + Orthophosphate + L-Glutamate + Carbamoyl phosphate (R00575, EC 6.3.5.5). Catalysed by carbamoyl-phosphate synthase large subunit: carB (DLE54_04185); carbamoyl-phosphate synthase small subunit: DLE54_04190.
(2) Carbamoyl phosphate => N-Carbamoyl-L-aspartate. Carbamoyl phosphate + L-Aspartate <=> Orthophosphate + N-Carbamoyl-L-aspartate (R01397, EC 2.1.3.2). Catalysed by aspartate carbamoyltransferase catalytic subunit: pyrB (DLE54_08725).
(3) N-Carbamoyl-L-aspartate => (S)-Dihydroorotate. (S)-Dihydroorotate + H2O <=> N-Carbamoyl-L-aspartate (R01993, EC 3.5.2.3). Catalysed by dihydroorotase: DLE54_07705, DLE54_08720.
(4) (S)-Dihydroorotate => Orotate. (S)-Dihydroorotate + Quinone <=> Orotate + Hydroquinone (R01868, EC 1.3.5.2). Catalysed by dihydroorotate dehydrogenase: DLE54_04715.
(5) Orotate + 5-Phospho-alpha-D-ribose 1-diphosphate => Orotidine 5'-phosphate. Orotidine 5'-phosphate + Diphosphate <=> Orotate + 5-Phospho-alpha-D-ribose 1-diphosphate (R01870, EC 2.4.2.10). Catalysed by orotate phosphoribosyltransferase: DLE54_02665.
(6) Orotidine 5'-phosphate => UMP. Orotidine 5'-phosphate <=> UMP + CO2 (R00965, EC 4.1.1.23). Catalysed by orotidine-5'-phosphate decarboxylase: DLE54_04765.

## Pyridoxal phosphate biosynthesis, erythrose-4P => pyridoxal-P (module M00124, partly present)
(1) D-Erythrose 4-phosphate <=> 4-Phospho-D-erythronate. Reaction R01825. No gene is listed for this step.
(2) 4-Phospho-D-erythronate <=> 2-Oxo-3-hydroxy-4-phosphobutanoate. 4-Phospho-D-erythronate + NAD+ <=> 2-Oxo-3-hydroxy-4-phosphobutanoate + NADH + H+ (R04210, EC 1.1.1.290). Catalysed by erythronate-4-phosphate dehydrogenase: DLE54_10600.
(3) 2-Oxo-3-hydroxy-4-phosphobutanoate <=> O-Phospho-4-hydroxy-L-threonine. O-Phospho-4-hydroxy-L-threonine + 2-Oxoglutarate <=> 2-Oxo-3-hydroxy-4-phosphobutanoate + L-Glutamate (R05085, EC 2.6.1.52). Catalysed by phosphoserine aminotransferase: DLE54_06505.
(4) O-Phospho-4-hydroxy-L-threonine => 2-Amino-3-oxo-4-phosphonooxybutyrate. O-Phospho-4-hydroxy-L-threonine + NAD+ <=> 2-Amino-3-oxo-4-phosphonooxybutyrate + NADH + H+ (R05681, EC 1.1.1.262). Catalysed by 4-hydroxythreonine-4-phosphate dehydrogenase: pdxA (DLE54_04575).
(5) 2-Amino-3-oxo-4-phosphonooxybutyrate => 3-Amino-2-oxopropyl phosphate. 2-Amino-3-oxo-4-phosphonooxybutyrate <=> 3-Amino-2-oxopropyl phosphate + CO2 (R07406, EC 1.1.1.262). Catalysed by 4-hydroxythreonine-4-phosphate dehydrogenase: pdxA.
(6) 3-Amino-2-oxopropyl phosphate => Pyridoxine phosphate. 3-Amino-2-oxopropyl phosphate + 1-Deoxy-D-xylulose 5-phosphate <=> Pyridoxine phosphate + Orthophosphate + 2 H2O (R05838, EC 2.6.99.2). Catalysed by pyridoxine 5-phosphate synthase: DLE54_01925.
(7) Pyridoxine phosphate => Pyridoxal phosphate. Pyridoxine phosphate + Oxygen <=> Hydrogen peroxide + Pyridoxal phosphate (R00278, EC 1.4.3.5). Catalysed by pyridoxamine 5'-phosphate oxidase: pdxH (DLE54_06160).

## Thiamine biosynthesis, prokaryotes, AIR (+ DXP/tyrosine) => TMP/TPP (module M00127, partly present)
(1) Sulfur-carrier protein => Adenylyl-[sulfur-carrier protein]. Reaction R07459. No gene is listed for this step.
(2) Adenylyl-[sulfur-carrier protein] => Thiocarboxy-[sulfur-carrier protein]. Reaction R07461. No gene is listed for this step.
(3) New starting compound: L-Tyrosine => Iminoglycine. Reaction R10246. No gene is listed for this step.
(4) 1-Deoxy-D-xylulose 5-phosphate + Iminoglycine + Thiocarboxy-[sulfur-carrier protein] => 2-[(2R,5Z)-2-Carboxy-4-methylthiazol-5(2H)-ylidene]ethyl phosphate. 1-Deoxy-D-xylulose 5-phosphate + Iminoglycine + Thiocarboxy-[sulfur-carrier protein] <=> 2-[(2R,5Z)-2-Carboxy-4-methylthiazol-5(2H)-ylidene]ethyl phosphate + Sulfur-carrier protein + 2 H2O (R10247, EC 2.8.1.10). Catalysed by thiazole synthase: DLE54_08640.
(5) 2-[(2R,5Z)-2-Carboxy-4-methylthiazol-5(2H)-ylidene]ethyl phosphate => 2-(2-Carboxy-4-methylthiazol-5-yl)ethyl phosphate. Reaction R09977. No gene is listed for this step.
(6) New starting compound: Aminoimidazole ribotide => 4-Amino-2-methyl-5-(phosphooxymethyl)pyrimidine. Aminoimidazole ribotide + S-Adenosyl-L-methionine <=> 4-Amino-2-methyl-5-(phosphooxymethyl)pyrimidine + 5'-Deoxyadenosine + L-Methionine + Formate + CO (R03472, EC 4.1.99.17). Catalysed by phosphomethylpyrimidine synthase: DLE54_10980.
(7) 4-Amino-2-methyl-5-(phosphooxymethyl)pyrimidine => 4-Amino-5-hydroxymethyl-2-methylpyrimidine diphosphate. ATP + 4-Amino-2-methyl-5-(phosphooxymethyl)pyrimidine <=> ADP + 4-Amino-5-hydroxymethyl-2-methylpyrimidine diphosphate (R04509, EC 2.7.4.7). Catalysed by hydroxymethylpyrimidine/phosphomethylpyrimidine kinase: thiD (DLE54_04160).
(8) 4-Amino-5-hydroxymethyl-2-methylpyrimidine diphosphate + 2-(2-Carboxy-4-methylthiazol-5-yl)ethyl phosphate => Thiamin monophosphate. 4-Amino-5-hydroxymethyl-2-methylpyrimidine diphosphate + 2-(2-Carboxy-4-methylthiazol-5-yl)ethyl phosphate <=> Thiamin monophosphate + Diphosphate + CO2 (R10712, EC 2.5.1.3). Catalysed by thiamine-phosphate pyrophosphorylase: thiE (DLE54_04165).
(9) Thiamin monophosphate => Thiamin diphosphate. ATP + Thiamin monophosphate <=> ADP + Thiamin diphosphate (R00617, EC 2.7.4.16). Catalysed by thiamine-monophosphate kinase: thiL (DLE54_11065).

## Pantothenate biosynthesis, valine/L-aspartate => pantothenate (module M00119, partly present)
(1) L-Valine <=> 3-Methyl-2-oxobutanoic acid. L-Valine + 2-Oxoglutarate <=> 3-Methyl-2-oxobutanoic acid + L-Glutamate (R01214, EC 2.6.1.42). Catalysed by branched-chain amino acid aminotransferase: DLE54_04945.
(2) 3-Methyl-2-oxobutanoic acid => 2-Dehydropantoate. 5,10-Methylenetetrahydrofolate + 3-Methyl-2-oxobutanoic acid + H2O <=> Tetrahydrofolate + 2-Dehydropantoate (R01226, EC 2.1.2.11). Catalysed by 3-methyl-2-oxobutanoate hydroxymethyltransferase: panB (DLE54_10190).
(3) 2-Dehydropantoate => (R)-Pantoate. Reaction R02472. No gene is listed for this step.
(4) New starting compound: L-Aspartate => beta-Alanine. L-Aspartate <=> beta-Alanine + CO2 (R00489, EC 4.1.1.11). Catalysed by aspartate 1-decarboxylase: panD (DLE54_10070).
(5) (R)-Pantoate + beta-Alanine => Pantothenate. ATP + (R)-Pantoate + beta-Alanine <=> AMP + Diphosphate + Pantothenate (R02473, EC 6.3.2.1). Catalysed by pantoate--beta-alanine ligase: DLE54_10185.

## Further reactions
- Demethylmenaquinol => Menaquinol. Demethylmenaquinol + S-Adenosyl-L-methionine <=> Menaquinol + S-Adenosyl-L-homocysteine (R09736, EC 2.1.1.163). Catalysed by demethylmenaquinone methyltransferase / 2-methoxy-6-polyprenyl-1,4-benzoquinol methylase: DLE54_03935.
- Coproporphyrin III => Fe-coproporphyrin III. Fe-coproporphyrin III + 2 H+ <=> Coproporphyrin III + Fe2+ (R11329, EC 4.99.1.9). Catalysed by protoporphyrin/coproporphyrin ferrochelatase: DLE54_09810.
- D-Glucose 1-phosphate => UDP-glucose. UTP + D-Glucose 1-phosphate <=> Diphosphate + UDP-glucose (R00289, EC 2.7.7.9). Catalysed by UTP--glucose-1-phosphate uridylyltransferase: DLE54_01350.
- UDP-glucose => UDP-glucuronate. UDP-glucose + H2O + 2 NAD+ <=> UDP-glucuronate + 2 NADH + 2 H+ (R00286, EC 1.1.1.22). Catalysed by UDPglucose 6-dehydrogenase: DLE54_01215, DLE54_01360, DLE54_01370.
- 8-Amino-7-(carboxyamino)nonanoate => Dethiobiotin. 8-Amino-7-(carboxyamino)nonanoate + ATP <=> Dethiobiotin + ADP + Orthophosphate (R12934, EC 6.3.3.3). Catalysed by dethiobiotin synthetase: bioD, DLE54_05760.
- Chorismate => 4-Amino-4-deoxychorismate. Chorismate + L-Glutamine <=> 4-Amino-4-deoxychorismate + L-Glutamate (R01716, EC 2.6.1.85). Catalysed by para-aminobenzoate synthetase component I: DLE54_02595.
- 4-Amino-4-deoxychorismate => 4-Aminobenzoate. 4-Amino-4-deoxychorismate <=> 4-Aminobenzoate + Pyruvate (R05553, EC 4.1.3.38). Catalysed by 4-amino-4-deoxychorismate lyase: DLE54_00670.
- Phylloquinone => Phylloquinol. Phylloquinone + NADH + H+ <=> Phylloquinol + NAD+ (R03816, EC 1.6.5.2). Catalysed by NAD(P)H dehydrogenase (quinone): DLE54_03275, DLE54_07240.
- GTP => 7,8-Dihydroneopterin 3'-triphosphate. GTP + H2O <=> 7,8-Dihydroneopterin 3'-triphosphate + Formate (R00424, EC 3.5.4.16). Catalysed by GTP cyclohydrolase IA: folE (DLE54_04820).
- 7,8-Dihydroneopterin 3'-triphosphate => 6-Pyruvoyltetrahydropterin. 7,8-Dihydroneopterin 3'-triphosphate <=> 6-Pyruvoyltetrahydropterin + Triphosphate (R04286, EC 4.2.3.12). Catalysed by 6-pyruvoyltetrahydropterin/6-carboxytetrahydropterin synthase: DLE54_04105.
- 4-Methyl-5-(2-phosphooxyethyl)thiazole + 4-Amino-5-hydroxymethyl-2-methylpyrimidine diphosphate => Thiamin monophosphate. 4-Amino-5-hydroxymethyl-2-methylpyrimidine diphosphate + 4-Methyl-5-(2-phosphooxyethyl)thiazole <=> Diphosphate + Thiamin monophosphate (R03223, EC 2.5.1.3). Catalysed by thiamine-phosphate pyrophosphorylase: thiE.
- Menaquinone => Menaquinol. Menaquinone + H+ + NADH <=> Menaquinol + NAD+ (R02964, EC 1.6.5.2). Catalysed by NAD(P)H dehydrogenase (quinone): DLE54_03275, DLE54_07240.
- NAD+ => NADP+. ATP + NAD+ <=> ADP + NADP+ (R00104, EC 2.7.1.23). Catalysed by NAD+ kinase: DLE54_07470.
- Dihydrofolate <=> Folate. Dihydrofolate + NAD+ <=> Folate + NADH + H+ (R02235, EC 1.5.1.3). Catalysed by dihydrofolate reductase: DLE54_11320.
- Folate => Tetrahydrofolate. Tetrahydrofolate + 2 NAD+ <=> Folate + 2 NADH + 2 H+ (R00937, EC 1.5.1.3). Catalysed by dihydrofolate reductase: DLE54_11320.
- Tetrahydrofolate <=> THF-L-glutamate. ATP + Tetrahydrofolate + L-Glutamate <=> ADP + Orthophosphate + THF-L-glutamate (R00942, EC 6.3.2.17). Catalysed by dihydrofolate synthase / folylpolyglutamate synthase: DLE54_03790.
- Folate => Tetrahydrofolate. Tetrahydrofolate + 2 NADP+ <=> Folate + 2 NADPH + 2 H+ (R00940, EC 1.5.1.3). Catalysed by dihydrofolate reductase: DLE54_11320.
- Dihydrofolate <=> Folate. Dihydrofolate + NADP+ <=> Folate + NADPH + H+ (R02236, EC 1.5.1.3). Catalysed by dihydrofolate reductase: DLE54_11320.
- UDP-glucuronate <=> UDP-D-galacturonate (R01385, EC 5.1.3.6). Catalysed by UDP-glucuronate 4-epimerase: DLE54_04950.
- 4-Amino-5-hydroxymethyl-2-methylpyrimidine => 4-Amino-2-methyl-5-(phosphooxymethyl)pyrimidine. ATP + 4-Amino-5-hydroxymethyl-2-methylpyrimidine <=> ADP + 4-Amino-2-methyl-5-(phosphooxymethyl)pyrimidine (R03471, EC 2.7.1.49). Catalysed by hydroxymethylpyrimidine/phosphomethylpyrimidine kinase: thiD.
- 5-(2-Hydroxyethyl)-4-methylthiazole => 4-Methyl-5-(2-phosphooxyethyl)thiazole. ATP + 5-(2-Hydroxyethyl)-4-methylthiazole <=> ADP + 4-Methyl-5-(2-phosphooxyethyl)thiazole (R04448, EC 2.7.1.50). Catalysed by hydroxyethylthiazole kinase: DLE54_04170.
- Enzyme N6-(dihydrolipoyl)lysine <=> Enzyme N6-(lipoyl)lysine. Enzyme N6-(dihydrolipoyl)lysine + NAD+ <=> Enzyme N6-(lipoyl)lysine + NADH + H+ (R07618, EC 1.8.1.4). Catalysed by dihydrolipoyl dehydrogenase: lpdA (DLE54_01335), DLE54_08245.
- L-Methionine => S-Adenosyl-L-methionine. Orthophosphate + Diphosphate + S-Adenosyl-L-methionine <=> ATP + L-Methionine + H2O (R00177, EC 2.5.1.6). Catalysed by S-adenosylmethionine synthetase: DLE54_04440.
- Nicotinate => Nicotinate D-ribonucleotide. Nicotinate D-ribonucleotide + Diphosphate + ADP + Orthophosphate <=> Nicotinate + 5-Phospho-alpha-D-ribose 1-diphosphate + ATP + H2O + H+ (R01724, EC 6.3.4.21). Catalysed by nicotinate phosphoribosyltransferase: pncB (DLE54_02975).
- Cob(I)alamin => Cobamide coenzyme. ATP + Cob(I)alamin <=> Triphosphate + Cobamide coenzyme (R01492, EC 2.5.1.17). Catalysed by cob(I)alamin adenosyltransferase: DLE54_06185.
- 3-(4-Hydroxyphenyl)pyruvate => Homogentisate. 3-(4-Hydroxyphenyl)pyruvate + Oxygen <=> Homogentisate + CO2 (R02521, EC 1.13.11.27). Catalysed by 4-hydroxyphenylpyruvate dioxygenase: hppD (DLE54_05255).
- L-Cysteine => [Enzyme]-S-sulfanylcysteine. [Enzyme]-cysteine + L-Cysteine <=> [Enzyme]-S-sulfanylcysteine + L-Alanine (R07460, EC 2.8.1.7). Catalysed by cysteine desulfurase: DLE54_07530.
- Octanoic acid => [Lipoyl-carrier protein E2]-N6-octanoyl-L-lysine. ATP + Octanoic acid + Lipoyl-carrier protein E2 <=> [Lipoyl-carrier protein E2]-N6-octanoyl-L-lysine + AMP + Diphosphate (R12429, EC 6.3.1.20). Catalysed by lipoate---protein ligase: lplA (DLE54_00395).
- 7,8-Dihydrobiopterin => Tetrahydrobiopterin. Tetrahydrobiopterin + NADP+ <=> 7,8-Dihydrobiopterin + NADPH + H+ (R11765, EC 1.5.1.3). Catalysed by dihydrofolate reductase: DLE54_11320.
- THF-polyglutamate <=> THF-polyglutamate. ATP + THF-polyglutamate(n) + L-Glutamate <=> ADP + Orthophosphate + THF-polyglutamate(n+1) (R04241, EC 6.3.2.17). Catalysed by dihydrofolate synthase / folylpolyglutamate synthase: DLE54_03790.

## Modules complete in this genome
- Adenine ribonucleotide biosynthesis, IMP => ADP,ATP (M00049)
- Pyrimidine ribonucleotide biosynthesis, UMP => UDP/UTP,CDP/CTP (M00052)
- C1-unit interconversion, prokaryotes (M00140)
- NAD biosynthesis, aspartate => quinolinate => NAD (M00115)
- Glutathione biosynthesis, glutamate => glutathione (M00118)
- Coenzyme A biosynthesis, pantothenate => CoA (M00120)
- Heme biosynthesis, plants and bacteria, glutamate => heme (M00121)
- Biotin biosynthesis, pimeloyl-ACP/CoA => biotin (M00123)
- Siroheme biosynthesis, glutamyl-tRNA => siroheme (M00846)
- Lipoic acid biosynthesis, plants and bacteria, octanoyl-ACP => dihydrolipoyl-E2/H (M00881)
- Molybdenum cofactor biosynthesis, GTP => molybdenum cofactor (M00880)
